One subsystem of iLca12A_640 (Fxe/biomodels), a genome-scale metabolic model of an organism or community that the file does not name: 4 reactions and 11 genes.

1. sn-Glycero-3-phosphocholine glycerophosphohydrolase, EC 3.1.4.2, 3.1.4.46
   H2O + Glycerophosphocholine ⇌ Glycerol-3-phosphate + Choline  (cytoplasm)
   Genes: (peg696) or (peg69 and peg70) or (peg493)

2. sn-Glycero-3-phosphoethanolamine glycerophosphohydrolase, EC 3.1.4.2, 3.1.4.46
   H2O + Glycerophosphoethanolamine ⇌ Glycerol-3-phosphate + Aminoethanol  (cytoplasm)
   Genes: (peg696) or (peg69 and peg70) or (peg493)

3. Glycerophosphodiester phosphodiesterase (Glycerophosphoglycerol), EC 3.1.4.46
   H2O + Glycerophosphoglycerol ⇌ Glycerol-3-phosphate + Glycerol  (cytoplasm)
   Genes: (peg696) or (peg69 and peg70) or (peg493)

4. sn-Glycerol ABC transport, EC 3.6.3.20, 7.6.2.j
   H2O [cytoplasm] + ATP [cytoplasm] + Glycerol-3-phosphate [extracellular] → ADP [cytoplasm] + Phosphate [cytoplasm] + H+ [cytoplasm] + Glycerol-3-phosphate [cytoplasm]
   Genes: (peg495 and peg496 and peg497 and peg498) or (peg570) or (peg2674) or (peg2419)

Genes: peg696, peg69, peg70, peg493, peg495, peg496, peg497, peg498, peg570, peg2674, peg2419

Subsystem: Glycerol and Glycerol-3-phosphate Uptake and Utilization